A KEGG organism pathway
Organism: Escherichia coli DH1 (Prokaryotes > Bacteria > Enterobacteria > Escherichia)
Projected from a reference pathway through KEGG orthologs, so not all of it need apply to this organism.

Genes:
* fliE (ECDH1ME8569_1877): flagellar hook-basal body complex protein fliE [K02408]
* fliF (ECDH1ME8569_1878): flagellar MS-ring protein [K02409]
* fliG (ECDH1ME8569_1879): flagellar motor switch protein fliG [K02410]
* fliH (ECDH1ME8569_1880): flagellar assembly protein H [K02411]
* fliI (ECDH1ME8569_1881): flagellum-specific ATP synthase [K02412; EC 7.4.2.8]
* fliJ (ECDH1ME8569_1882): flagellar biosynthesis chaperone [K02413]
* fliK (ECDH1ME8569_1883): flagellar hook-length control protein [K02414]
* fliL (ECDH1ME8569_1884): flagellar fliL protein [K02415]
* fliM (ECDH1ME8569_1885): flagellar motor switch protein FliM [K02416]
* fliN (ECDH1ME8569_1886): flagellar motor switch protein FliN [K02417]
* fliO (ECDH1ME8569_1887): flagellar biosynthesis protein FliO [K02418]
* fliP (ECDH1ME8569_1888): flagellar biosynthetic protein fliP precursor [K02419]
* fliQ (ECDH1ME8569_1889): hypothetical protein [K02420]
* fliR (ECDH1ME8569_1890): flagellar biosynthesis protein FliR [K02421]
* flhE (ECDH1ME8569_1824): hypothetical protein [K03516]
* flhA (ECDH1ME8569_1825): flagellar biosynthesis protein FlhA [K02400]
* fhiA (ECDH1ME8569_0217): type III secretion FHIPEP protein [K02400]
* flhB (ECDH1ME8569_1826): flagellar biosynthetic protein FlhB [K02401]
* flgA (ECDH1ME8569_1007): flagellar basal body P-ring biosynthesis protein FlgA [K02386]
* flgB (ECDH1ME8569_1008): flgB [K02387]
* flgC (ECDH1ME8569_1009): cell-proximal portion of basal-body rod [K02388]
* flgD (ECDH1ME8569_1010): flagellar basal body rod modification protein [K02389]
* flgE (ECDH1ME8569_1011): flagellar hook protein FlgE [K02390]
* flgF (ECDH1ME8569_1012): flagellar basal body rod protein FlgF [K02391]
* flgG (ECDH1ME8569_1013): flagellar basal-body rod protein flgG [K02392]
* flgH (ECDH1ME8569_1014): flagellar basal body L-ring protein [K02393]
* flgI (ECDH1ME8569_1015): flagellar P-ring protein FlgI [K02394]
* flgJ (ECDH1ME8569_1016): flagellar rod assembly protein/muramidase FlgJ [K02395]
* flgK (ECDH1ME8569_1017): flagellar hook-associated protein FlgK [K02396]
* flgL (ECDH1ME8569_1018): flagellar hook-associated protein FlgL [K02397]
* fliC (ECDH1ME8569_1863): flagellin [K02406]
* fliD (ECDH1ME8569_1864): flagellar capping protein [K02407]
* fliS (ECDH1ME8569_1865): flagellar protein FliS [K02422]
* fliT (ECDH1ME8569_1866): flagellar protein fliT [K02423]
* motA (ECDH1ME8569_1836): flagellar motor protein MotA [K02556]
* motB (ECDH1ME8569_1835): chemotaxis protein motB [K02557]
* mbhA (ECDH1ME8569_0218): putative motility protein [K02557]
* flgM (ECDH1ME8569_1006): anti-sigma28 factor FlgM [K02398]
* flgN (ECDH1ME8569_1005): export chaperone for FlgK and FlgL [K02399]
* fliY (ECDH1ME8569_1860): cystine-binding periplasmic protein [K02424]
* fliZ (ECDH1ME8569_1861): protein FliZ [K02425]
* rpoD (ECDH1ME8569_2963): RNA polymerase sigma factor RpoD [K03086]
* flhD (ECDH1ME8569_1838): transcriptional activator [K02403]
* flhC (ECDH1ME8569_1837): flagellar transcriptional activator flhC [K02402]
* rpoN (ECDH1ME8569_3091): RNA polymerase factor sigma-54 [K03092]
* fliA (ECDH1ME8569_1862): RNA polymerase sigma factor [K02405]

The pathway described above: Flagellar assembly - Escherichia coli DH1
KEGG pathway edj02040
Class: Cellular Processes > Cell motility
